A KEGG organism pathway
Organism: Sphingomonas sp. So64.6b (Prokaryotes > Bacteria > Alphaproteobacteria > Sphingomonas)
Genes are placed on KEGG's reference pathway by orthology. The organism may not use every step.
Only part of this genome's gene assignments is listed here.

Reactions:
* dTDP-glucose => dTDP-4-oxo-6-deoxy-D-glucose. dTDP-glucose <=> dTDP-4-oxo-6-deoxy-D-glucose + H2O (R06513, EC 4.2.1.46). Catalysed by dTDP-glucose 4,6-dehydratase: rfbB (G4G27_10840).

This pathway is Acarbose and validamycin biosynthesis - Sphingomonas sp. So64.6b.
KEGG pathway spso00525
Class: Metabolism > Biosynthesis of other secondary metabolites
